AGORA2 Escherichia coli O5 K4 L H4 str ATCC 23502: Valine, leucine, and isoleucine metabolism
Organism: Escherichia coli O5 K4 L H4 str ATCC 23502
30 reactions and 30 genes.

1. acyl-CoA dehydrogenase (Isobutiryl-CoA) (ACOADH2), EC 1.3.8.1
   2 isobutyryl-CoA(4-) + O2 => 2 2-Methylprop-2-enoyl-CoA + 2 H2O  (cytosol)
   Genes: ECK4_RS00855
   MetaNetX MNXR428

2. dihydroxy-acid dehydratase (2,3-dihydroxy-3-methylbutanoate) (DHAD1), EC 4.2.1.9
   (R)-2,3-Dihydroxy-3-methylbutanoate => 3-methyl-2-oxobutanoate + H2O  (cytosol)
   Genes: 1268238.3.1052.peg
   MetaNetX MNXR68691

3. 3-methyl-2-oxobutanoate synthase (3MOBS), EC 2.3.3.13, 4.1.3.12
   3-Carboxy-3-hydroxy-4-methylpentanoate + CoA + H+ <=> 3-methyl-2-oxobutanoate + Acetyl-CoA + H2O  (cytosol)
   Genes: 1268238.3.2010.peg
   MetaNetX MNXR3135

4. Valine Transaminase (VALTA), EC 2.6.1.42, 2.6.1.6
   2-Oxoglutarate + L-valine <=> 3-methyl-2-oxobutanoate + L-glutamate  (cytosol)
   Genes: 1268238.3.1053_18.peg
   KEGG R01214; MetaNetX MNXR96230

5. Valine-pyruvate aminotransferase, reversible (VPAMTr), EC 2.6.1.66
   Pyruvate + L-valine <=> 3-methyl-2-oxobutanoate + L-alanine  (cytosol)
   Genes: 1268238.3.4553.peg
   MetaNetX MNXR5342

6. Isoleucine Transaminase (ILETA), EC 2.6.1.42
   2-Oxoglutarate + L-isoleucine <=> 3-methyl-2-oxopentanoate + L-glutamate  (cytosol)
   Genes: 1268238.3.1053_18.peg
   Rhea 24804; KEGG R02199; MetaNetX MNXR96228

7. 2-oxoisovalerate dehydrogenase (acylating; 3-methyl-2-oxopentanoate) (OIVD3), EC 1.2.1.25
   3-methyl-2-oxopentanoate + CoA + NAD+ => 2-methylbutanoyl-CoA(4-) + CO2 + NADH  (cytosol)
   MetaNetX MNXR79602

8. (S)-2-methylbutanoyl-CoA:oxygen 2,3-oxidoreductase (ACOAD20), EC 1.3.8.1
   2 2-methylbutanoyl-CoA(4-) + O2 => 2 2-methylcrotonoyl-CoA(4-) + 2 H2O  (cytosol)
   Genes: ECK4_RS00855
   MetaNetX MNXR79601

9. Leucine Transaminase (LEUTA), EC 2.6.1.42, 2.6.1.6, 2.6.1.67
   2-Oxoglutarate + L-leucine <=> 4-methyl-2-oxopentanoate + L-glutamate  (cytosol)
   Genes: 1268238.3.1053_18.peg
   Rhea 18324; KEGG R01090; MetaNetX MNXR96229

10. 2-oxoisovalerate dehydrogenase (acylating; 4-methyl-2-oxopentaoate) (OIVD1r), EC 1.2.1.25
   4-methyl-2-oxopentanoate + CoA + NAD+ <=> CO2 + Isovaleryl-CoA + NADH  (cytosol)
   MetaNetX MNXR3955

11. 3 hydroxyisobutyrate dehydrogenase (HIBD), EC 1.1.1.31
   3-hydroxy-2-methylpropanoate + NAD+ => 2-methyl-3-oxopropanoate + H+ + NADH  (cytosol)
   Genes: ECK4_RS16845 or ECK4_RS06850
   MetaNetX MNXR2960

12. (2R,3S)-3-methylmalate:NAD+ oxidoreductase (IPMD2)
   D-erythro-3-Methylmalate + NAD+ => 2-Oxobutanoate + CO2 + NADH  (cytosol)
   Genes: 1268238.3.2011.peg

13. (S)-2-Aceto-2-hydroxybutanoate pyruvate-lyase (carboxylating) (ACHBPL), EC 2.2.1.6
   2-Oxobutanoate + Hydroxy ethyl Thiamin diphosphate <=> (S)-2-Aceto-2-hydroxybutanoate + Thiamine diphosphate  (cytosol)
   Genes: 1268238.3.1054_7.peg or 1268238.3.1055_6.peg or 1268238.3.2007_7.peg or 1268238.3.2008_6.peg or 1268238.3.351_6.peg or 1268238.3.352_7.peg
   MetaNetX MNXR79679

14. (S)-2-Aceto-2-hydroxybutanoate isomerase (2AHBUTI), EC 1.1.1.86, 5.4.99.3
   (S)-2-Aceto-2-hydroxybutanoate <=> (R)-3-Hydroxy-3-methyl-2-oxopentanoate  (cytosol)
   Genes: ECK4_RS16420
   MetaNetX MNXR76597

15. (R)-2,3-Dihydroxy-3-methylpentanoate:NADP+ oxidoreductase (23DHMPO), EC 1.1.1.86
   (R)-2,3-Dihydroxy-3-methylpentanoate + NADP+ <=> (R)-3-Hydroxy-3-methyl-2-oxopentanoate + H+ + NADPH  (cytosol)
   Genes: ECK4_RS16420
   MetaNetX MNXR83171

16. ketol-acid reductoisomerase (2-Acetolactate) (KARA2), EC 1.1.1.86
   (S)-2-Aceto-2-hydroxybutanoate + H+ + NADPH <=> (R)-2,3-Dihydroxy-3-methylpentanoate + NADP+  (cytosol)
   Genes: 1268238.3.1049.peg

17. Dihydroxy-acid dehydratase (2,3-dihydroxy-3-methylpentanoate) (DHAD2), EC 4.2.1.9
   (R)-2,3-Dihydroxy-3-methylpentanoate => 3-methyl-2-oxopentanoate + H2O  (cytosol)
   Genes: 1268238.3.1052.peg
   MetaNetX MNXR79704

18. pyruvatethiamin diphosphate acetaldehydetransferase (ACLS_a), EC 2.2.1.6
   H+ + Pyruvate + Thiamine diphosphate => CO2 + Hydroxy ethyl Thiamin diphosphate  (cytosol)
   Genes: ((ECK4_RS19695 or ECK4_RS16395 or ECK4_RS11965) and (ECK4_RS16390 or ECK4_RS11960 or ECK4_RS19700)) or ECK4_RS12125
   MetaNetX MNXR73600

19. 2-Acetolactate pyruvate-lyase (carboxylating) (ACLS_b), EC 2.2.1.6
   (S)-2-Acetolactate + Thiamine diphosphate <=> Hydroxy ethyl Thiamin diphosphate + Pyruvate  (cytosol)
   Genes: 1268238.3.1054_7.peg or 1268238.3.1055_6.peg or 1268238.3.2007_7.peg or 1268238.3.2008_6.peg or 1268238.3.351_6.peg or 1268238.3.352_7.peg
   MetaNetX MNXR70454

20. Lipoamide synthase (LPAMS), EC 1.2.4.1
   S-Acetyldihydrolipoamide + Thiamine diphosphate => Hydroxy ethyl Thiamin diphosphate + lipoamide  (cytosol)
   Genes: ECK4_RS12125
   MetaNetX MNXR79609

21. 3-isopropylmalate dehydrogenase (EC 1.1.1.85) (IPMDr)
   3-Carboxy-2-hydroxy-4-methylpentanoate + NAD+ <=> 3-Carboxy-4-methyl-2-oxopentanoate + H+ + NADH  (cytosol)
   Genes: 1268238.3.2011.peg
   MetaNetX MNXR3132

22. 2-Oxo-4-methyl-3-carboxypentanoate decarboxylation (OMCDC), EC 1.1.1.85
   3-Carboxy-4-methyl-2-oxopentanoate + H+ => 4-methyl-2-oxopentanoate + CO2  (cytosol)
   MetaNetX MNXR3962

23. 3-isopropylmalate dehydratase (IPPMIa), EC 4.2.1.33
   3-Carboxy-2-hydroxy-4-methylpentanoate <=> 2-Isopropylmaleate + H2O  (cytosol)
   Genes: 1268238.3.2012_15.peg or 1268238.3.2013_16.peg
   MetaNetX MNXR3134

24. 2-isopropylmalate hydratase (IPPMIb), EC 4.2.1.33
   2-Isopropylmaleate + H2O <=> 3-Carboxy-3-hydroxy-4-methylpentanoate  (cytosol)
   Genes: 1268238.3.2012_15.peg or 1268238.3.2013_16.peg
   MetaNetX MNXR3133

25. ketol-acid reductoisomerase (2,3-dihydroxy-3-methylbutanoate) (KARA1), EC 1.1.1.86
   (R)-2,3-Dihydroxy-3-methylbutanoate + NADP+ <=> (S)-2-Acetolactate + H+ + NADPH  (cytosol)
   Genes: 1268238.3.1049.peg
   MetaNetX MNXR69294

26. (S)-2-Acetolactate isomerase (ALACI), EC 5.4.99.3, 1.1.1.86
   (S)-2-Acetolactate <=> 2-Oxo-3-hydroxyisovalerate  (cytosol)
   Genes: 1268238.3.1049.peg
   MetaNetX MNXR74397

27. ketol-acid reductoisomerase (2,3-dihydroxy-3-methylbutanoate) (KARA3), EC 1.1.1.86
   (R)-2,3-Dihydroxy-3-methylbutanoate + NADP+ <=> 2-Oxo-3-hydroxyisovalerate + H+ + NADPH  (cytosol)
   Genes: 1268238.3.1049.peg
   MetaNetX MNXR74267

28. 2-Methylacetyl-CoA thiolase (MACCOAT), EC 2.3.1.16
   2-methylacetoacetyl-CoA(4-) + CoA => Acetyl-CoA + Propanoyl-CoA  (cytosol)
   Genes: ECK4_RS16840 or ECK4_RS11445 or ECK4_RS06855
   MetaNetX MNXR342

29. Methylmalonyl Coenzyme A Decarboxylase (MMCD), EC 4.1.1.9
   H+ + (S)-methylmalonyl-CoA(5-) => CO2 + Propanoyl-CoA  (cytosol)
   Genes: ECK4_RS12790
   MetaNetX MNXR74464

30. methylmalonate-semialdehyde dehydrogenase (propanol) (MMSAD2), EC 1.2.1.27
   CoA + NAD+ + Propanal => H+ + NADH + Propanoyl-CoA  (cytosol)
   Genes: ECK4_RS14375
   MetaNetX MNXR3606